One subsystem of Lactobacillus plantarum strain Nizo2257 (Tjmoutinho/Lactobacillus), a genome-scale metabolic model of Lactiplantibacillus plantarum: 7 reactions and 6 genes.
The model file names no subsystems; reactions are grouped by the subsystem or pathway that their identifiers have in BiGG, VMH, KEGG or MetaCyc, so a group may be only a fragment of its pathway.

1. UDP-N-acetylmuramoyl-L-alanyl-D-glutamate:L-lysine gamma-ligase (ADP-forming), EC 6.3.2.7
   ATP + L-Lysine + UDP-N-acetylmuramoyl-L-alanyl-D-glutamate <-> ADP + Phosphate + H+ + UDP-N-acetylmuramoyl-L-alanyl-D-glutamyl-L-lysine  (cytosol)
   Genes: 1590_._232_._peg_._1766

2. Undecaprenyl-diphosphate phosphohydrolase, EC 3.6.1.27
   H2O + Bactoprenyl diphosphate -> Phosphate + 2 H+ + Undecaprenylphosphate  (cytosol)
   Genes: 1590_._232_._peg_._2901

3. UDPMurAc(oyl-L-Ala-D-gamma-Glu-L-Lys-D-Ala-D-Ala):undecaprenyl-phosphate phospho-N-acetylmuramoyl-pentapeptide-transferase, EC 2.7.8.13
   Undecaprenylphosphate + UDPMurAc(oyl-L-Ala-D-gamma-Glu-L-Lys-D-Ala-D-Ala) <-> UMP + MurAc(oyl-L-Ala-D-gamma-Glu-L-Lys-D-Ala-D-Ala)-diphospho- undecaprenol  (cytosol)
   Genes: 1590_._232_._peg_._714

4. UDP-N-acetylmuramoyl-L-alanyl-gamma-D-glutamyl-meso-2,6-diaminopimeloyl-D-alanyl-D-alanine:undecaprenyl-phosphate phospho-N-acetylmuramoyl-pentapeptide-transferase, EC 2.7.8.13
   Undecaprenylphosphate + UDP-N-acetylmuramoyl-L-alanyl-D-glutamyl-6-carboxy-L-lysyl-D-alanyl- D-alanine <-> UMP + Undecaprenyl-diphospho-N-acetylmuramoyl-L-alanyl-D-glutamyl-meso-2-6-diaminopimeloyl-D-alanyl-D-alanine  (cytosol)
   Genes: 1590_._232_._peg_._714

5. UDP-N-acetyl-D-glucosamine:undecaprenyl-diphospho-N-acetylmuramoyl-L-alanyl-gamma-D-glutamyl-meso-2,6-diaminopimeloyl-D-alanyl-D-alanine 4-beta-N-acetylglucosaminlytransferase, EC 2.4.1.227
   UDP-N-acetylglucosamine + Undecaprenyl-diphospho-N-acetylmuramoyl-L-alanyl-D-glutamyl-meso-2-6-diaminopimeloyl-D-alanyl-D-alanine <-> UDP + Undecaprenyl-diphospho-N-acetylmuramoyl--N-acetylglucosamine-L-ala-D-glu-meso-2-6-diaminopimeloyl-D-ala-D-ala  (cytosol)
   Genes: 1590_._232_._peg_._716

6. UDP-N-acetyl-D-glucosamine:N-acetyl-alpha-D-muramyl(oyl-L-Ala-gamma-D-Glu-L-Lys-D-Ala-D-Ala)-diphosphoundecaprenol 4-beta-N-acetylglucosaminlytransferase, EC 2.4.1.227
   UDP-N-acetylglucosamine + MurAc(oyl-L-Ala-D-gamma-Glu-L-Lys-D-Ala-D-Ala)-diphospho- undecaprenol <-> UDP + Undecaprenyl-diphospho-N-acetylmuramoyl-(N-acetylglucosamine)-L-alanyl-gamma-D-glutamyl-L-lysyl-D-alanyl-D-alanine  (cytosol)
   Genes: 1590_._232_._peg_._716

7. Undecaprenyl-diphospho-N-acetylmuramoyl-(N-acetylglucosamine)-L-alanyl-gamma-D-glutamyl-L-lysyl-D-alanyl-D-alanine:ammonia ligase (ADP-forming), EC 6.3.5.-
   ATP + NH3 + Undecaprenyl-diphospho-N-acetylmuramoyl-(N-acetylglucosamine)-L-alanyl-gamma-D-glutamyl-L-lysyl-D-alanyl-D-alanine -> ADP + Phosphate + H+ + Undecaprenyl-diphospho-N-acetylmuramoyl-(N-acetylglucosamine)-L-alanyl-D-isoglutaminyl-L-lysyl-D-alanyl-D-alanine  (cytosol)
   Genes: 1590_._232_._peg_._1756 or 1590_._232_._peg_._2823

Genes: 1590_._232_._peg_._716, 1590_._232_._peg_._714, 1590_._232_._peg_._1766, 1590_._232_._peg_._1756, 1590_._232_._peg_._2823, 1590_._232_._peg_._2901

Subsystem: Peptidoglycan biosynthesis